# Cardiolipin Biosynthesis CL(18:1(9Z)/18:1(9Z)/22:5(7Z,10Z,13Z,16Z,19Z)/18:2(9Z,12Z)) (SMP0070978, PW071994)

Organism: Mus musculus
Category: Metabolic

## Reactions and transport
1. NADH + Dihydroxyacetone phosphate + Hydrogen Ion => NAD + Glycerol 3-phosphate; enzyme: Glycerol-3-phosphate dehydrogenase [NAD(+)], cytoplasmic (Gpd1)
2. Oleoyl-CoA + Glycerol 3-phosphate => Coenzyme A + LPA(18:1(9Z)/0:0); enzyme: Glycerol-3-phosphate acyltransferase 1, mitochondrial (Gpam)
3. LPA(18:1(9Z)/0:0) + Oleoyl-CoA => Coenzyme A + PA(18:1(9Z)/18:1(9Z)); enzyme: 1-acyl-sn-glycerol-3-phosphate acyltransferase epsilon (Agpat5)
4. Transport: PA(18:1(9Z)/18:1(9Z)) [Mitochondrial Outer Membrane] => PA(18:1(9Z)/18:1(9Z)) [Mitochondrial Inner Membrane]
5. Cytidine triphosphate + PA(18:1(9Z)/18:1(9Z)) => CDP-DG(18:1(9Z)/18:1(9Z)) + Pyrophosphate; enzyme: Phosphatidate cytidylyltransferase 2 (Cds2); EC 2.7.7.41
6. CDP-DG(18:1(9Z)/18:1(9Z)) + Glycerol 3-phosphate => Cytidine monophosphate + PGP(18:1(9Z)/18:1(9Z)); enzyme: CDP-diacylglycerol--glycerol-3-phosphate 3-phosphatidyltransferase, mitochondrial (Pgs1); EC 2.7.8.5
7. Water + PGP(18:1(9Z)/18:1(9Z)) => PG(18:1(9Z)/18:1(9Z)) + Phosphate; enzyme: Phosphatidylglycerophosphatase and protein-tyrosine phosphatase 1 (Ptpmt1)
8. CDP-DG(22:5(7Z,10Z,13Z,16Z,19Z)/18:2(9Z,12Z)) + PG(18:1(9Z)/18:1(9Z)) => Cytidine monophosphate + CL(18:1(9Z)/18:1(9Z)/22:5(7Z,10Z,13Z,16Z,19Z)/18:2(9Z,12Z)); enzyme: Cardiolipin synthase (CMP-forming) (Crls1)

## Linked pathways
Glycolysis via Dihydroxyacetone phosphate

## Proteins
Glycerol-3-phosphate acyltransferase 1, mitochondrial (Gpam, Q61586); Phosphatidylglycerophosphatase and protein-tyrosine phosphatase 1 (Ptpmt1, Q66GT5); CDP-diacylglycerol--glycerol-3-phosphate 3-phosphatidyltransferase, mitochondrial (Pgs1, Q8BHF7); Phosphatidate cytidylyltransferase 2 (Cds2, Q99L43); 1-acyl-sn-glycerol-3-phosphate acyltransferase epsilon (Agpat5, Q9D1E8); Cardiolipin synthase (CMP-forming) (Crls1, Q80ZM8); Glycerol-3-phosphate dehydrogenase [NAD(+)], cytoplasmic (Gpd1, P13707)

## Metabolites
CDP-DG(18:1(9Z)/18:1(9Z)); CDP-DG(22:5(7Z,10Z,13Z,16Z,19Z)/18:2(9Z,12Z)); CL(18:1(9Z)/18:1(9Z)/22:5(7Z,10Z,13Z,16Z,19Z)/18:2(9Z,12Z)); Coenzyme A; Cytidine monophosphate; Cytidine triphosphate; Dihydroxyacetone phosphate; Glycerol 3-phosphate; Hydrogen Ion; LPA(18:1(9Z)/0:0); NAD; NADH; Oleoyl-CoA; PA(18:1(9Z)/18:1(9Z)); PG(18:1(9Z)/18:1(9Z)); PGP(18:1(9Z)/18:1(9Z)); Phosphate; Pyrophosphate; Water

## Description
Cardiolipin (CL) is an important component of the inner mitochondrial membrane where it constitutes about 20% of the total lipid composition. It is essential for the optimal function of numerous enzymes that are involved in mitochondrial energy metabolism (Wikipedia). Cardiolipin biosynthesis occurs mainly in the mitochondria, but there also exists an alternative synthesis route for CDP-diacylglycerol that takes place in the endoplasmic reticulum. This second route may supplement this pathway. All membrane-localized enzymes are coloured dark green in the image. First, dihydroxyacetone phosphate (or glycerone phosphate) from glycolysis is used by the cytosolic enzyme glycerol-3-phosphate dehydrogenase [NAD(+)] to synthesize sn-glycerol 3-phosphate. Second, the mitochondrial outer membrane enzyme glycerol-3-phosphate acyltransferase esterifies an acyl-group to the sn-1 position of sn-glycerol 3-phosphate to form 1-acyl-sn-glycerol 3-phosphate (lysophosphatidic acid or LPA). Third, the enzyme 1-acyl-sn-glycerol-3-phosphate acyltransferase converts LPA into phosphatidic acid (PA or 1,2-diacyl-sn-glycerol 3-phosphate) by esterifying an acyl-group to the sn-2 position of the glycerol backbone. PA is then transferred to the inner mitochondrial membrane to continue cardiolipin synthesis. Fourth, magnesium-dependent phosphatidate cytidylyltransferase catalyzes the conversion of PA into CDP-diacylglycerol. Fifth, CDP-diacylglycerol--glycerol-3-phosphate 3-phosphatidyltransferase synthesizes phosphatidylglycerophosphate (PGP). Sixth, phosphatidylglycerophosphatase and protein-tyrosine phosphatase dephosphorylates PGP to form phosphatidylglycerol (PG). Last, cardiolipin synthase catalyzes the synthesis of cardiolipin by transferring a phosphatidyl group from a second CDP-diacylglycerol to PG. It requires a divalent metal cation cofactor.